Pyruvate metabolism in Desulfotomaculum ruminis (strain ATCC 23193 / DSM 2154 / NCIB 8452 / DL)
Subsystem of Path2Models BMID000000140903, a genome-scale metabolic model of Desulfotomaculum ruminis (strain ATCC 23193 / DSM 2154 / NCIB 8452 / DL). It holds 38 reactions and 75 genes.
The model assigns no subsystems; reactions are grouped by the KEGG pathway of their KEGG reaction, so a group may be only a fragment of its pathway. Arrows are two-way because the pipeline did not curate directions.

reaction | equation | compartment | EC | gene rule | PMID
MNXR3231_i: (R)-S-Lactoylglutathione methylglyoxal-lyase (isomerizing) | methylglyoxal + glutathione <-> (R)-S-lactoylglutathionate(1-) | intracellular | 4.4.1.5 | Desru_3826 | -
MNXR358_i: Acetyl-CoA:carbon-dioxide ligase (ADP-forming) | H(+) + malonyl-CoA(5-) + ADP + phosphate <-> acetyl-CoA(4-) + ATP + bicarbonate | intracellular | 6.4.1.2 | Desru_1352 or Desru_1353 or Desru_3081 | -
MNXR4112_i: Pyruvate:carbon-dioxide ligase (ADP-forming) | pyruvate + ATP + bicarbonate <-> H(+) + oxaloacetate + ADP + phosphate | intracellular | 6.4.1.1 | Desru_3082 | -
MNXR4383_i: ATP:oxaloacetate carboxy-lyase (transphosphorylating;phosphoenolpyruvate-forming) | CO(2) + ADP + phosphoenolpyruvate <-> ATP + oxaloacetate | intracellular | 4.1.1.49 | Desru_2004 or MetaCyc_GCNL_2235_MONOMER | -
MNXR3464_i: (S)-malate:NAD+ oxidoreductase | H(+) + NADH(2-) + oxaloacetate <-> NAD(+) + (S)-malate | intracellular | 1.1.1.299, 1.1.1.37, 1.1.1.38 | Desru_2008 or MetaCyc_GCNL_273_MONOMER or MetaCyc_GCNL_1924_MONOMER | -
MNXR2338_i: (S)-malate hydro-lyase (fumarate-forming) | H2O + fumarate(2-) <-> (S)-malate | intracellular | 4.2.1.2 | Desru_2002 or Desru_2003 or MetaCyc_GCNL_2233_MONOMER | -
MNXR3470_i: (S)-malate:NAD+ oxidoreductase (decarboxylating) | NAD(+) + (S)-malate <-> NADH(2-) + CO(2) + pyruvate | intracellular | 1.1.1.38, 1.1.1.39, 1.1.1.40, 4.1.1.3 | Desru_0595 | -
MNXR59103_i: pyruvate:thiamin diphosphate acetaldehydetransferase (decarboxylating) | H(+) + H(+) + pyruvate + Thiamine diphosphate <-> CO(2) + 2-Hydroxyethyl-ThPP | intracellular | 1.2.4.1, 2.2.1.6, 4.1.1.1 | Desru_0066 or Desru_0067 or Desru_0357 or Desru_0358 or Desru_0360 or Desru_0734 or Desru_1663 or Desru_2485 or Desru_3401 | -
MNXR59470_i: R03270 | H(+) + [Dihydrolipoyllysine-residue acetyltransferase] S-acetyldihydrolipoyllysine + Thiamine diphosphate <-> 2-Hydroxyethyl-ThPP + Enzyme N6-(lipoyl)lysine | intracellular | 1.2.4.1 | Desru_0066 or Desru_0067 or Desru_1663 or Desru_2485 or Desru_3401 | -
MNXR60456_i: enzyme N6-(dihydrolipoyl)lysine:NAD+ oxidoreductase | H(+) + NADH(2-) + Enzyme N6-(lipoyl)lysine <-> dihydrolipoylprotein + NAD(+) | intracellular | 1.8.1.4 | Desru_1663 or Desru_2485 or Desru_3401 or Desru_0099 or Desru_0100 or Desru_0101 or Desru_0102 or Desru_2275 or Desru_2276 or Desru_2277 or Desru_2278 or Desru_3045 or Desru_3046 or Desru_3047 or Desru_3048 or Desru_0066 or Desru_0067 | -
MNXR15075_i: acetyl-CoA:enzyme N6-(dihydrolipoyl)lysine S-acetyltransferase | dihydrolipoylprotein + acetyl-CoA(4-) <-> CoA + [Dihydrolipoyllysine-residue acetyltransferase] S-acetyldihydrolipoyllysine | intracellular | 2.3.1.12 | Desru_0066 or Desru_0067 or Desru_1663 or Desru_2485 or Desru_3401 | -
MNXR353_i: acetaldehyde:NAD+ oxidoreductase (CoA-acetylating) | H(+) + NADH(2-) + acetyl-CoA(4-) <-> CoA + acetaldehyde + NAD(+) | intracellular | 1.2.1.10 | Desru_0619 or MetaCyc_GCNL_2307_MONOMER or MetaCyc_GCNL_2323_MONOMER | -
MNXR658_i: Acetaldehyde:NADP+ oxidoreductase | H2O + NADP(+) + acetaldehyde <-> 2 H(+) + acetate + NADPH | intracellular | 1.2.1.3, 1.2.1.4, 1.2.1.5 | MetaCyc_GCNL_2307_MONOMER or MetaCyc_GCNL_2323_MONOMER | -
MNXR390_i: ATP:acetate phosphotransferase | acetyl phosphate(2-) + ADP <-> acetate + ATP | intracellular | 2.7.2.1, 2.7.2.15 | Desru_1705 or MetaCyc_GCNL_1936_MONOMER | -
MNXR56306_i: ATP:acetate adenylyltransferase | H(+) + acetate + ATP <-> diphosphate(3-) + acetyl AMP | intracellular | 6.2.1.1 | Desru_0761 or Desru_1440 | -
MNXR56276_i: acetyl adenylate:CoA acetyltransferase | H(+) + AMP + acetyl-CoA(4-) <-> CoA + acetyl AMP | intracellular | 6.2.1.1 | Desru_0761 or Desru_1440 | -
MNXR4389_i: ATP:pyruvate,phosphate phosphotransferase | pyruvate + ATP + phosphate <-> H(+) + diphosphate(3-) + AMP + phosphoenolpyruvate | intracellular | 2.7.9.1 | Desru_1163 or MetaCyc_GCNL_1379_MONOMER | -
MNXR4545_i: ATP:pyruvate 2-O-phosphotransferase | pyruvate + ATP <-> H(+) + ADP + phosphoenolpyruvate | intracellular | 2.7.1.40 | Desru_1355 or Desru_0199 or Desru_2054 or Desru_2195 or Desru_2659 or Desru_2924 or Desru_3297 or MetaCyc_GCNL_1575_MONOMER | -
MNXR4414_i: ATP:pyruvate,water phosphotransferase | H2O + pyruvate + ATP <-> 2 H(+) + AMP + phosphoenolpyruvate + phosphate | intracellular | 2.7.9.2 | Desru_2054 or Desru_2195 or Desru_2659 or Desru_2924 or Desru_3297 or Desru_1355 | -
MNXR15015_i: NTP:pyruvate O2-phosphotransferase | pyruvate + ribonucleoside triphosphate <-> ribonucleoside diphosphate + phosphoenolpyruvate | intracellular | 2.7.1.40 | Desru_1355 or Desru_2054 or Desru_2195 or Desru_2659 or Desru_2924 or Desru_3297 | -
MNXR4381_i: phosphate:oxaloacetate carboxy-lyase (adding phosphate;phosphoenolpyruvate-forming) | H(+) + oxaloacetate + phosphate <-> CO(2) + H2O + phosphoenolpyruvate | intracellular | 4.1.1.31 | Desru_2004 | -
MNXR3932_i: oxaloacetate carboxy-lyase (pyruvate-forming) | H(+) + oxaloacetate <-> CO(2) + pyruvate | intracellular | 1.1.1.38, 1.1.1.40, 4.1.1.-, 4.1.1.3 | Desru_3082 | -
MNXR4372_i: Pyruvate:oxygen 2-oxidoreductase (phosphorylating) | H(+) + pyruvate + dioxygen + phosphate <-> CO(2) + hydrogen peroxide + acetyl phosphate(2-) | intracellular | 1.2.3.3 | Desru_1972 | -
MNXR4502_i: acetyl-CoA:phosphate acetyltransferase | CoA + acetyl phosphate(2-) <-> acetyl-CoA(4-) + phosphate | intracellular | 2.3.1.8 | Desru_1704 or Desru_2075 | -
MNXR3135_i: acetyl-CoA:3-methyl-2-oxobutanoate C-acetyltransferase (thioester-hydrolysing, carboxymethyl-forming) | H2O + acetyl-CoA(4-) + 3-methyl-2-oxobutanoate <-> H(+) + CoA + (2S)-2-isopropylmalate(2-) | intracellular | 2.3.3.13, 4.1.3.12 | Desru_0061 or Desru_0361 or Desru_0365 or MetaCyc_GCNL_249_MONOMER or MetaCyc_GCNL_561_MONOMER | -
MNXR2925_i: acetyl-CoA:2-oxoglutarate C-acetyltransferase (thioester-hydrolysing, carboxymethyl forming) | H2O + 2-oxoglutarate + acetyl-CoA(4-) <-> H(+) + (2R)-homocitrate + CoA | intracellular | 2.3.3.14, 4.1.3.21 | Desru_1307 or MetaCyc_GCNL_1528_MONOMER | -
MNXR4175_i: Acetyl-CoA:formate C-acetyltransferase | CoA + pyruvate <-> acetyl-CoA(4-) + formate | intracellular | 1.97.1.4, 2.3.1.54 | Desru_0475 or Desru_0509 or Desru_2090 or Desru_2143 or Desru_2158 or Desru_0066 or Desru_0067 or Desru_1663 or Desru_2485 or Desru_3401 or MetaCyc_GCNL_675_MONOMER or MetaCyc_GCNL_709_MONOMER or MetaCyc_GCNL_2374_MONOMER or MetaCyc_GCNL_2389_MONOMER | -
MNXR56605_i: pyruvate:ferredoxin 2-oxidoreductase (CoA-acetylating) | H(+) + CO(2) + reduced ferredoxin + acetyl-CoA(4-) <-> CoA + oxidized ferredoxin + pyruvate | intracellular | 1.2.7.-, 1.2.7.1 | Desru_0066 or Desru_0067 or Desru_0475 or Desru_0509 or Desru_1663 or Desru_2090 or Desru_2143 or Desru_2158 or Desru_2485 or Desru_3401 or MetaCyc_GCNL_2411_MONOMER | -
MNXR3471_i: (S)-Malate:NADP+ oxidoreductase(oxaloacetate-decarboxylating) | CO(2) + pyruvate + NADPH <-> NADP(+) + (S)-malate | intracellular | 1.1.1.38, 1.1.1.39, 1.1.1.40, 4.1.1.3 | - | -
MNXR3468_i: (S)-malate:NADP+ oxidoreductase | H(+) + oxaloacetate + NADPH <-> NADP(+) + (S)-malate | intracellular | 1.1.1.299, 1.1.1.82 | Desru_2008 | -
MNXR3212_i: (R)-Lactate:NAD+ oxidoreductase | H(+) + NADH(2-) + pyruvate <-> (R)-lactate + NAD(+) | intracellular | 1.1.1.28 | - | -
MNXR657_i: Acetaldehyde:NAD+ oxidoreductase | H2O + acetaldehyde + NAD(+) <-> 2 H(+) + NADH(2-) + acetate | intracellular | 1.17.1.4, 1.2.1.18, 1.2.1.19, 1.2.1.21, 1.2.1.22, 1.2.1.24, 1.2.1.28, 1.2.1.3, 1.2.1.31, 1.2.1.32, 1.2.1.36, 1.2.1.39, 1.2.1.41, 1.2.1.46, 1.2.1.47, 1.2.1.48, 1.2.1.5, 1.2.1.69, 1.2.1.8, 1.5.1.12 | MetaCyc_GCNL_2307_MONOMER or MetaCyc_GCNL_2323_MONOMER | -
MNXR8294_i: diphosphate:acetate phosphotransferase | acetyl phosphate(2-) + phosphate <-> diphosphate(3-) + acetate | intracellular | 2.7.2.12 | Desru_1705 | -
MNXR9724_i: Acetate:CoA ligase (ADP-forming) | CoA + acetate + ATP <-> acetyl-CoA(4-) + ADP + phosphate | intracellular | 6.2.1.13 | Desru_0761 or Desru_1440 | -
MNXR3215_i: (S)-Lactate:NAD+ oxidoreductase | H(+) + NADH(2-) + pyruvate <-> (S)-lactate + NAD(+) | intracellular | 1.1.1.27 | - | -
MNXR55831_i: GTP:oxaloacetate carboxy-lyase (adding GTP;phosphoenolpyruvate-forming) | H(+) + oxaloacetate + GTP <-> CO(2) + GDP(2-) + phosphoenolpyruvate | intracellular | 4.1.1.32 | Desru_2004 | -
MNXR57656_i: ITP:oxaloacetate carboxy-lyase (adding ITP; phosphoenolpyruvate-forming) | H(+) + CO(2) + phosphoenolpyruvate + IDP <-> ITP(3-) + oxaloacetate | intracellular | 4.1.1.32, 4.1.1.49 | Desru_2004 | -
MNXR35686_i: Succinate:ubiquinone oxidoreductase | succinate(2-) + Ubiquinone <-> Ubiquinol + fumarate(2-) | intracellular | 1.3.5.1 | Desru_2005 or Desru_2006 or Desru_2007 | -